superpathway of branched chain amino acid biosynthesis in an organism or community that the file does not name
Subsystem of AedesFastafaa_SEED_model (natJimenez/eukaryo_methods), a genome-scale metabolic model of an organism or community that the file does not name. It holds 4 reactions.
The model file names no subsystems; reactions are grouped by the subsystem or pathway that their identifiers have in BiGG, VMH, KEGG or MetaCyc, so a group may be only a fragment of its pathway.

1. acetohydroxy acid reductoisomerase d0, EC 1.1.1.86
   NADP + 2,3-dihydroxy-isovalerate <-> NADPH + H+ + (2S)-2-hydroxy-2-methyl-3-oxobutanoate  (stroma_0)
   Genes: unknown gene

2. 2,3-dihydroxy-3-methylvalerate dehydrogenase (isomerizing), EC 1.1.1.86
   NADP + 2,3-Dihydroxy-3-methylvalerate <-> NADPH + H+ + 2-Aceto-2-hydroxybutanoate  (stroma_0)
   Genes: unknown gene

3. alpha beta dihydroxyisovalerate dehydratase, EC 4.2.1.9
   2,3-dihydroxy-isovalerate -> H2O + 3-Methyl-2-oxobutanoate  (cytosol_0)
   Genes: unknown gene

4. alpha beta dihydroxyisovalerate dehydratase d0, EC 4.2.1.9
   2,3-dihydroxy-isovalerate -> H2O + 3-Methyl-2-oxobutanoate  (stroma_0)
   Genes: unknown gene